Path2Models BMID000000140598: Taurine and hypotaurine metabolism
Organism: Natranaerobius thermophilus (strain ATCC BAA-1301 / DSM 18059 / JW/NM-WN-LF)
5 reactions and 9 genes.
The model assigns no subsystems; reactions are grouped by the KEGG pathway of their KEGG reaction, so a group may be only a fragment of its pathway. Arrows are two-way because the pipeline did not curate directions.

1. L-Alanine:NAD+ oxidoreductase (deaminating) (MNXR621_i), EC 1.4.1.1
   H2O + L-alanine zwitterion + NAD(+) <=> H(+) + NADH(2-) + NH4(+) + pyruvate  (intracellular)
   Genes: Nther_1670 or MetaCyc_GHRL_1711_MONOMER

2. L-glutamate:NAD+ oxidoreductase (deaminating) (MNXR32818_i), EC 1.4.1.2, 1.4.1.3, 1.4.1.4
   H2O + NAD(+) + L-glutamate <=> H(+) + NADH(2-) + NH4(+) + 2-oxoglutarate  (intracellular)
   Genes: Nther_1485 or Nther_1844

3. acetyl-CoA:phosphate acetyltransferase (MNXR4502_i), EC 2.3.1.8
   CoA + acetyl phosphate(2-) <=> acetyl-CoA(4-) + phosphate  (intracellular)
   Genes: Nther_1614 or MetaCyc_GHRL_1655_MONOMER

4. (5-L-glutamyl)-peptide:taurine 5-glutamyltransferase (MNXR59275_i), EC 2.3.2.2
   taurine + (5-L-Glutamyl)-peptide <=> a peptide + 5-Glutamyl-taurine  (intracellular)
   Genes: Nther_2809

5. ATP:acetate phosphotransferase (MNXR390_i), EC 2.7.2.1, 2.7.2.15
   acetyl phosphate(2-) + ADP <=> acetate + ATP  (intracellular)
   Genes: Nther_2303 or MetaCyc_GHRL_2363_MONOMER

Genes: Nther_1670, MetaCyc_GHRL_1711_MONOMER, Nther_1485, Nther_1844, Nther_1614, MetaCyc_GHRL_1655_MONOMER, Nther_2809, Nther_2303, MetaCyc_GHRL_2363_MONOMER